A KEGG organism pathway
Organism: Lichenostomus cassidix (helmeted honeyeater)
The steps and any description are KEGG's general ones. This genome's genes are matched to them by orthology.
Only part of this genome's gene assignments is listed here.

Reactions:
* Citrate => cis-Aconitate. Citrate <=> cis-Aconitate + H2O (R01325, EC 4.2.1.3). Catalysed by aconitate hydratase: ACO1 (146424587), ACO2 (146443708).
* cis-Aconitate => Isocitrate. Isocitrate <=> cis-Aconitate + H2O (R01900, EC 4.2.1.3). Catalysed by aconitate hydratase: ACO1, ACO2.
* Citrate <=> Isocitrate (R01324, EC 4.2.1.3). Catalysed by aconitate hydratase: ACO1, ACO2.
* 2-Oxoglutarate => Succinyl-CoA. 2-Oxoglutarate + CoA + NAD+ <=> Succinyl-CoA + CO2 + NADH + H+ (R08549, EC 1.2.1.105). Catalysed by dihydrolipoyl dehydrogenase: DLD (146443207).
* 2-Oxoadipate => Glutaryl-CoA. 2-Oxoadipate + CoA + NAD+ <=> Glutaryl-CoA + CO2 + NADH + H+ (R01933, EC 1.2.1.-). Catalysed by dihydrolipoyl dehydrogenase: DLD.
* Pyruvate => Acetyl-CoA. Pyruvate + CoA + NAD+ <=> Acetyl-CoA + CO2 + NADH + H+ (R00209, EC 1.2.1.104). Catalysed by dihydrolipoyl dehydrogenase: DLD.
* 3-Methyl-2-oxobutanoic acid => 2-Methylpropanoyl-CoA. 3-Methyl-2-oxobutanoic acid + CoA + NAD+ <=> 2-Methylpropanoyl-CoA + CO2 + NADH + H+ (R01210, EC 1.2.1.25). Catalysed by 2-oxoisovalerate dehydrogenase E1 component subunit alpha: BCKDHA (146424053); dihydrolipoyl dehydrogenase: DLD.
* (S)-3-Methyl-2-oxopentanoic acid => (S)-2-Methylbutanoyl-CoA. (S)-3-Methyl-2-oxopentanoic acid + CoA + NAD+ <=> (S)-2-Methylbutanoyl-CoA + CO2 + NADH + H+ (R03171, EC 1.2.1.25). Catalysed by 2-oxoisovalerate dehydrogenase E1 component subunit alpha: BCKDHA; dihydrolipoyl dehydrogenase: DLD.
* 4-Methyl-2-oxopentanoate => 3-Methylbutanoyl-CoA. 4-Methyl-2-oxopentanoate + CoA + NAD+ <=> 3-Methylbutanoyl-CoA + CO2 + NADH + H+ (R01651, EC 1.2.1.25). Catalysed by 2-oxoisovalerate dehydrogenase E1 component subunit alpha: BCKDHA; dihydrolipoyl dehydrogenase: DLD.

This pathway is 2-Oxocarboxylic acid metabolism - Lichenostomus cassidix (helmeted honeyeater).
KEGG pathway lcai01210
Class: Pathway map
